One subsystem of SRR9206047.asm1 (Gibbons-Lab/2021_microbiome_course_data), a genome-scale metabolic model of an organism or community that the file does not name: 3 reactions and 2 genes.
The model file names no subsystems; reactions are grouped by the subsystem or pathway that their identifiers have in BiGG, VMH, KEGG or MetaCyc, so a group may be only a fragment of its pathway.

1. L-aspartate oxidase, EC 1.4.1.21
   L-Aspartate + Nicotinamide adenine dinucleotide -> 2 H+ + Iminoaspartate + Nicotinamide adenine dinucleotide - reduced  (cytosol)
   Genes: k141_123_70
   Rhea 42440, 42441; KEGG R07410; MetaNetX MNXR96089

2. L-aspartate oxidase, EC 1.4.1.21
   L-Aspartate + Nicotinamide adenine dinucleotide phosphate -> 2 H+ + Iminoaspartate + Nicotinamide adenine dinucleotide phosphate - reduced  (cytosol)
   Genes: k141_123_70
   Rhea 42444, 42445; KEGG R07407; MetaNetX MNXR96090

3. NAPRTase (rev), EC 2.4.2.11
   H+ + Nicotinate + 5-Phospho-alpha-D-ribose 1-diphosphate <-> Nicotinate D-ribonucleotide + Diphosphate  (cytosol)
   Genes: k141_91_21
   Rhea 13393, 13394; MetaNetX MNXR101910

Genes: k141_123_70, k141_91_21

Subsystem: Nicotinate and nicotinamide metabolism